# De Novo Triacylglycerol Biosynthesis TG(20:2(11Z,14Z)/22:6(4Z,7Z,10Z,13Z,16Z,19Z)/24:1(15Z)) (SMP0076587, PW077603)

Organism: Bos taurus
Category: Metabolic

## Description
A triglyceride (TG, triacylglycerol, TAG, or triacylglyceride) is an ester derived from glycerol and three fatty acids. Triglycerides are the main constituents of body fat in humans and other animals, as well as vegetable fat. They are also present in the blood to enable the bidirectional transference of adipose fat and blood glucose from the liver, and are a major component of human skin oils (Wikipedia). De novo biosynthesis of triglycerides is also known as the phosphatidic acid pathway, and it is mainly associated with the liver and adipose tissue. All membrane-localized enzymes are coloured dark green in the image. First, dihydroxyacetone phosphate (or glycerone phosphate) from glycolysis is used by the cytosolic enzyme glycerol-3-phosphate dehydrogenase [NAD(+)] to synthesize sn-glycerol 3-phosphate. Second, the mitochondrial outer membrane enzyme glycerol-3-phosphate acyltransferase esterifies an acyl-group to the sn-1 position of sn-glycerol 3-phosphate to form 1-acyl-sn-glycerol 3-phosphate (lysophosphatidic acid or LPA). The next three steps are localized to the endoplasmic reticulum membrane. The enzyme 1-acyl-sn-glycerol-3-phosphate acyltransferase converts LPA into phosphatidic acid (1,2-diacyl-sn-glycerol 3-phosphate) by esterifying an acyl-group to the sn-2 position of the glycerol backbone. Next, magnesium-dependent phosphatidate phosphatase catalyzes the conversion of phosphatidic acid into diacylglycerol. Last, the enzyme diacylglycerol O-acyltransferase synthesizes triacylglycerol from diacylglycerol and a fatty acyl-CoA.

## Proteins
Glycerol-3-phosphate dehydrogenase [NAD(+)], cytoplasmic (GPD1, Q5EA88); Dihydroxyacetone phosphate acyltransferase (GNPAT, A4IF87); Lipin 1 (LPIN1, E1BPE8); Diacylglycerol O-acyltransferase 1 (DGAT1, Q8MK44); 1-acyl-sn-glycerol-3-phosphate acyltransferase alpha (AGPAT1, Q95JH2)

## Metabolites
Coenzyme A; DG(20:2(11Z,14Z)/22:6(4Z,7Z,10Z,13Z,16Z,19Z)/0:0); Dihydroxyacetone phosphate; Docosahexaenoyl-CoA; Eicosadienoyl-CoA; Glycerol 3-phosphate; Hydrogen Ion; LPA(20:2(11Z,14Z)/0:0); NAD; NADH; Nervonoyl-CoA; PA(20:2(11Z,14Z)/22:6(4Z,7Z,10Z,13Z,16Z,19Z)); Phosphate; TG(20:2(11Z,14Z)/22:6(4Z,7Z,10Z,13Z,16Z,19Z)/24:1(15Z)); Water

## Reactions
1. NADH + Dihydroxyacetone phosphate + Hydrogen Ion => NAD + Glycerol 3-phosphate; catalyst: Glycerol-3-phosphate dehydrogenase [NAD(+)], cytoplasmic (GPD1)
2. Eicosadienoyl-CoA + Glycerol 3-phosphate => Coenzyme A + LPA(20:2(11Z,14Z)/0:0); catalyst: Dihydroxyacetone phosphate acyltransferase (GNPAT)
3. Transport: LPA(20:2(11Z,14Z)/0:0) [Mitochondrial Outer Membrane] => LPA(20:2(11Z,14Z)/0:0) [Endoplasmic Reticulum Membrane]
4. Docosahexaenoyl-CoA + LPA(20:2(11Z,14Z)/0:0) => Coenzyme A + PA(20:2(11Z,14Z)/22:6(4Z,7Z,10Z,13Z,16Z,19Z)); catalyst: 1-acyl-sn-glycerol-3-phosphate acyltransferase alpha (AGPAT1)
5. Water + PA(20:2(11Z,14Z)/22:6(4Z,7Z,10Z,13Z,16Z,19Z)) => DG(20:2(11Z,14Z)/22:6(4Z,7Z,10Z,13Z,16Z,19Z)/0:0) + Phosphate; catalyst: Lipin 1 (LPIN1)
6. Nervonoyl-CoA + DG(20:2(11Z,14Z)/22:6(4Z,7Z,10Z,13Z,16Z,19Z)/0:0) => Coenzyme A + TG(20:2(11Z,14Z)/22:6(4Z,7Z,10Z,13Z,16Z,19Z)/24:1(15Z)); catalyst: Diacylglycerol O-acyltransferase 1 (DGAT1)

## Linked pathways
Glycolysis via Dihydroxyacetone phosphate

## References
PMID 8944226